Cardiolipin Biosynthesis CL(18:2(9Z,12Z)/20:4(5Z,8Z,11Z,14Z)/18:2(9Z,12Z)/18:2(9Z,12Z)) (SMP0658196)

Organism: Rattus norvegicus
Category: Metabolite Pathway / Metabolic

Summary:
Cardiolipin (CL) is an important component of the inner mitochondrial membrane where it constitutes about 20% of the total lipid composition. It is essential for the optimal function of numerous enzymes that are involved in mitochondrial energy metabolism (Wikipedia). Cardiolipin biosynthesis occurs mainly in the mitochondria, but there also exists an alternative synthesis route for CDP-diacylglycerol that takes place in the endoplasmic reticulum. This second route may supplement this pathway. All membrane-localized enzymes are coloured dark green in the image. First, dihydroxyacetone phosphate (or glycerone phosphate) from glycolysis is used by the cytosolic enzyme glycerol-3-phosphate dehydrogenase [NAD(+)] to synthesize sn-glycerol 3-phosphate. Second, the mitochondrial outer membrane enzyme glycerol-3-phosphate acyltransferase esterifies an acyl-group to the sn-1 position of sn-glycerol 3-phosphate to form 1-acyl-sn-glycerol 3-phosphate (lysophosphatidic acid or LPA). Third, the enzyme 1-acyl-sn-glycerol-3-phosphate acyltransferase converts LPA into phosphatidic acid (PA or 1,2-diacyl-sn-glycerol 3-phosphate) by esterifying an acyl-group to the sn-2 position of the glycerol backbone. PA is then transferred to the inner mitochondrial membrane to continue cardiolipin synthesis. Fourth, magnesium-dependent phosphatidate cytidylyltransferase catalyzes the conversion of PA into CDP-diacylglycerol. Fifth, CDP-diacylglycerol--glycerol-3-phosphate 3-phosphatidyltransferase synthesizes phosphatidylglycerophosphate (PGP). Sixth, phosphatidylglycerophosphatase and protein-tyrosine phosphatase dephosphorylates PGP to form phosphatidylglycerol (PG). Last, cardiolipin synthase catalyzes the synthesis of cardiolipin by transferring a phosphatidyl group from a second CDP-diacylglycerol to PG. It requires a divalent metal cation cofactor.

References:
PMID 15057822, PMID 22673903, PMID 15489334, PMID 15632090